One subsystem of AGORA2 Enterococcus faecalis HEF39, a genome-scale metabolic model of Enterococcus faecalis HEF39, version 2.01: 9 reactions and 10 genes.

- Adenylyl-[ThiS protein] + S-sulfanylcysteine-[IscS protein] + NADPH <=> AMP + HS-[IscS protein] + NADP+ + Thiocarboxy-[ThiS protein] in the cytosol. tRNA uracil 4-sulfurtransferase, encoded by 1157368.3.2502_15.peg.
- ATP + L-cysteine + 1-deoxy-D-xylulose 5-phosphate + L-tyrosine => 4-Hydroxy-benzyl alcohol + 4-Methyl-5-(2-phosphoethyl)-thiazole + L-alanine + AMP + CO2 + H2O + H+ + Diphosphate in the cytosol. thiazole phosphate synthesis, encoded by (SC5_RS13070 or SC5_RS14510) and unknown genes.
- 2-Methyl-4-amino-5-hydroxymethylpyrimidine diphosphate + 4-Methyl-5-(2-phosphoethyl)-thiazole + H+ => Diphosphate + Thiamin monophosphate in the cytosol. thiamine-phosphate diphosphorylase (EC 2.5.1.3), encoded by SC5_RS15470.
- 2-Methyl-4-amino-5-hydroxymethylpyrimidine diphosphate + 4-Methyl-5-[2-(phosphonooxy)ethyl]-1,3-thiazole-2-carboxylate + 2 H+ <=> CO2 + Diphosphate + Thiamin monophosphate in the cytosol. Thiamine-phosphate diphosphorylase, encoded by 1157368.3.2349_5.peg.
- ATP + Thiamin => AMP + H+ + Thiamine diphosphate in the cytosol. Thiamin Pyrophosphokinase (Ec 2.7.6.2), encoded by SC5_RS17010.
- H2O + Thiamin => 4-Amino-5-hydroxymethyl-2-methylpyrimidine + 4-Methyl-5-(2-hydroxyethyl)-thiazole + H+ in the cytosol. thiaminase (EC 3.5.99.2), encoded by SC5_RS15425.
- 4-Amino-5-hydroxymethyl-2-methylpyrimidine + ATP => 4-Amino-2-methyl-5-phosphomethylpyrimidine + ADP + H+ in the cytosol. hydroxymethylpyrimidine kinase (ATP) (EC 2.7.1.49), encoded by SC5_RS15465.
- 4-Amino-2-methyl-5-phosphomethylpyrimidine + ATP => 2-Methyl-4-amino-5-hydroxymethylpyrimidine diphosphate + ADP in the cytosol. phosphomethylpyrimidine kinase (EC 2.7.4.7), encoded by 1157368.3.2348_18.peg.
- 4-Methyl-5-(2-hydroxyethyl)-thiazole + ATP => 4-Methyl-5-(2-phosphoethyl)-thiazole + ADP + H+ in the cytosol. hydroxyethylthiazole kinase (EC 2.7.1.50), encoded by SC5_RS15475.

Genes: SC5_RS15475, SC5_RS15465, 1157368.3.2348_18.peg, 1157368.3.2502_15.peg, SC5_RS13070, SC5_RS14510, SC5_RS17010, SC5_RS15425, SC5_RS15470, 1157368.3.2349_5.peg

Subsystem: Thiamine metabolism